Heme synthesis in Escherichia coli KTE206
Subsystem of AGORA2 Escherichia coli KTE206, a genome-scale metabolic model of Escherichia coli KTE206, version 2.01. It holds 9 reactions and 11 genes.

reaction | equation | compartment | EC | gene rule | PMID
FCLTc: Ferrochelatase, Cytosol | Fe2+ + Protoporphyrin → 2 proton + Protoheme | cytosol | - | A15M_RS19200 | -
HEMEOS: Heme O synthase | Farnesyl diphosphate + Water + Protoheme → Heme O + Diphosphate | cytosol | 2.5.1.- | A15M_RS19430 | -
G1SAT: glutamate-1-semialdehyde aminotransferase | L-Glutamate 1-semialdehyde ⇌ 5-Amino-4-oxopentanoate | cytosol | 5.4.3.8 | A15M_RS21235 | -
PPBNGS: Porphobilinogen Synthase | 2 5-Amino-4-oxopentanoate → 2 Water + proton + Porphobilinogen | cytosol | 4.2.1.24 | A15M_RS19695 | -
HMBS: Hydroxymethylbilane Synthase | Water + 4 Porphobilinogen → Hydroxymethylbilane + 4 Ammonium | cytosol | 2.5.1.61, 4.3.1.8 | A15M_RS03130 | -
UPP3S: Uroporphyrinogen-Iii Synthase | Hydroxymethylbilane → Water + Uroporphyrinogen III | cytosol | 4.2.1.75 | (WP_000026059.1 or A15M_RS03135) or (WP_000116026.1 or A15M_RS19800) | -
UPPDC1: Uroporphyrinogen Decarboxylase (Uroporphyrinogen Iii) | 4 proton + Uroporphyrinogen III → 4 Carbon dioxide + Coproporphyrinogen III | cytosol | 4.1.1.37 | A15M_RS02085 | -
CPPPGO: Coproporphyrinogen Oxidase (O2 Required) | Coproporphyrinogen III + 2 proton + O2 → 2 Carbon dioxide + 2 Water + Protoporphyrinogen IX | cytosol | 1.3.3.3 | A15M_RS09955 | -
UPPDC2b: uroporphyrinogen decarboxylase (uroporphyrinogen I) | UroporphyrinogenI + 4 proton → 4 Carbon dioxide + Coproporphyrinogen I | cytosol | 4.1.1.37 | A15M_RS02085 | -

Genes: A15M_RS09955, A15M_RS19200, A15M_RS21235, A15M_RS19430, A15M_RS03130, A15M_RS19695, WP_000026059.1, A15M_RS03135, WP_000116026.1, A15M_RS19800, A15M_RS02085